Folate biosynthesis in Xanthomonas campestris pv. campestris (strain 8004)
Subsystem of Path2Models BMID000000141942, a genome-scale metabolic model of Xanthomonas campestris pv. campestris (strain 8004). It holds 29 reactions and 26 genes.
The model assigns no subsystems; reactions are grouped by the KEGG pathway of their KEGG reaction, so a group may be only a fragment of its pathway. Arrows are two-way because the pipeline did not curate directions.

1. dihydrofolate:NAD+ oxidoreductase, EC 1.5.1.3
   H(+) + NADH(2-) + folate <-> dihydrofolate(2-) + NAD(+)  (intracellular)
   Genes: XC_3443

2. 5,6,7,8-tetrahydrofolate:NAD+ oxidoreductase, EC 1.5.1.3
   H(+) + NADH(2-) + dihydrofolate(2-) <-> (6S)-5,6,7,8-tetrahydrofolate + NAD(+)  (intracellular)
   Genes: XC_3443

3. 5,6,7,8-tetrahydrofolate:NAD+ oxidoreductase, EC 1.5.1.3
   2 H(+) + 2 NADH(2-) + folate <-> (6S)-5,6,7,8-tetrahydrofolate + 2 NAD(+)  (intracellular)
   Genes: XC_3443

4. 5,6,7,8-tetrahydrofolate:NADP+ oxidoreductase, EC 1.5.1.3
   H(+) + dihydrofolate(2-) + NADPH <-> NADP(+) + (6S)-5,6,7,8-tetrahydrofolate  (intracellular)
   Genes: XC_3443 or MetaCyc_GCQG_3471_MONOMER

5. dihydrofolate:NADP+ oxidoreductase, EC 1.5.1.3
   H(+) + NADPH + folate <-> dihydrofolate(2-) + NADP(+)  (intracellular)
   Genes: XC_3443

6. 7,8-dihydropteroate:L-glutamate ligase (ADP-forming), EC 6.3.2.12, 6.3.2.17
   H(+) + dihydrofolate(2-) + ADP + phosphate <-> ATP + L-glutamate + 7,8-dihydropteroate  (intracellular)
   Genes: XC_3285 or MetaCyc_GCQG_3308_MONOMER

7. 2-amino-4-hydroxy-6-hydroxymethyl-7,8-dihydropteridine-diphosphate:4-aminobenzoate 2-amino-4-hydroxydihydropteridine-6-methenyltransferase, EC 2.5.1.15
   2-Amino-4-hydroxy-6-hydroxymethyl-7,8-dihydropteridine diphosphate + 4-aminobenzoate <-> diphosphate(3-) + 7,8-dihydropteroate  (intracellular)
   Genes: XC_2517 or MetaCyc_GCQG_2528_MONOMER

8. 2-amino-4-hydroxy-6-hydroxymethyl-7,8-dihydropteridine:4-aminobenzoate 2-amino-4-hydroxydihydropteridine-6-methenyltransferase, EC 2.5.1.15
   H2O + 7,8-dihydropteroate <-> 4-aminobenzoate + 2-amino-6-(hydroxymethyl)-7,8-dihydropteridin-4-ol  (intracellular)
   Genes: XC_2517

9. ATP:2-amino-4-hydroxy-6-hydroxymethyl-7,8-dihydropteridine 6'-pyrophosphotransferase, EC 2.7.6.3
   H(+) + 2-Amino-4-hydroxy-6-hydroxymethyl-7,8-dihydropteridine diphosphate + AMP <-> ATP + 2-amino-6-(hydroxymethyl)-7,8-dihydropteridin-4-ol  (intracellular)
   Genes: XC_0731 or XC_2469 or MetaCyc_GCQG_729_MONOMER or MetaCyc_GCQG_2476_MONOMER

10. 2-amino-4-hydroxy-6-(D-erythro-1,2,3-trihydroxypropyl)-7,8-dihydropteridine glycolaldehyde-lyase, EC 4.1.2.25
   7,8-dihydroneopterin <-> glycolaldehyde + 2-amino-6-(hydroxymethyl)-7,8-dihydropteridin-4-ol  (intracellular)
   Genes: XC_3887 or MetaCyc_GCQG_3912_MONOMER

11. 4-amino-4-deoxychorismate pyruvate-lyase, EC 4.1.3.38
   H(+) + pyruvate + 4-aminobenzoate <-> 4-amino-4-deoxychorismate(1-)  (intracellular)

12. chorismate:L-glutamine aminotransferase, EC 2.6.1.85
   chorismate(2-) + L-glutamine zwitterion <-> 4-amino-4-deoxychorismate(1-) + L-glutamate  (intracellular)
   Genes: MetaCyc_GCQG_1771_MONOMER

13. Tetrahydrofolyl-[Glu](n):L-glutamate gamma-ligase (ADP-forming), EC 6.3.2.17
   Tetrahydrofolyl-[Glu](n) + ATP + L-glutamate <-> Tetrahydrofolyl-[Glu](n) + ADP + phosphate  (intracellular)
   Genes: XC_3285

14. Tetrahydrofolate:L-glutamate gamma-ligase (ADP-forming), EC 6.3.2.17
   ATP + (6S)-5,6,7,8-tetrahydrofolate + L-glutamate <-> a tetrahydrofolate-glutamate + ADP + phosphate  (intracellular)
   Genes: XC_3285

15. GTP 8,9-lyase (cyclic pyranopterin monophosphate-forming), EC 4.1.99.18
   H2O + GTP <-> diphosphate(3-) + cyclic pyranopterin monophosphate hydrate  (intracellular)
   Genes: XC_3247 or XC_3249

16. R09395
   cyclic pyranopterin monophosphate hydrate + 2 a sulfur acceptor <-> Molybdopterin  (intracellular)
   Genes: XC_3245 or XC_3246

17. R04638, EC 3.6.1.-, 3.6.1.n4
   H2O + 7,8-dihydroneopterin 3'-triphosphate(4-) <-> H(+) + diphosphate(3-) + 7,8-dihydroneopterin 3'-phosphate(2-)  (intracellular)

18. R04621, EC 3.6.1.-
   phosphate + 7,8-dihydroneopterin <-> 7,8-dihydroneopterin 3'-phosphate(2-) + H2O  (intracellular)

19. 5,6,7,8-tetrahydrofolate:NADP+ oxidoreductase, EC 1.5.1.3
   2 H(+) + 2 NADPH + folate <-> 2 NADP(+) + (6S)-5,6,7,8-tetrahydrofolate  (intracellular)
   Genes: XC_3443

20. 7-aminomethyl-7-carbaguanine:NADP+ oxidoreductase, EC 1.7.1.13
   3 H(+) + 7-cyano-7-deazaguanine + 2 NADPH <-> 7-ammoniomethyl-7-deazaguanine + 2 NADP(+)  (intracellular)
   Genes: XC_3857 or MetaCyc_GCQG_3882_MONOMER

21. GTP 8,9-hydrolase, EC 3.5.4.16
   H(+) + H2O + GTP <-> Formamidopyrimidine nucleoside triphosphate  (intracellular)
   Genes: XC_4253

22. formamidopyrimidine nucleoside triphosphate amidohydrolase, EC 3.5.4.16
   H2O + Formamidopyrimidine nucleoside triphosphate <-> 2 H(+) + formate + triaminopyrimidine triphosphate  (intracellular)
   Genes: XC_4253

23. 2,5-Diaminopyrimidine nucleoside triphosphate mutase, EC 3.5.4.16
   H(+) + triaminopyrimidine triphosphate <-> 2,5-Diamino-6-(5'-triphosphoryl-3',4'-trihydroxy-2'-oxopentyl)- amino-4-oxopyrimidine  (intracellular)
   Genes: XC_4253

24. 2-Amino-4-hydroxy-6-(erythro-1,2,3-trihydroxypropyl) dihydropteridine triphosphate hydrolase, EC 3.5.4.16
   H(+) + H2O + 7,8-dihydroneopterin 3'-triphosphate(4-) <-> 2,5-Diamino-6-(5'-triphosphoryl-3',4'-trihydroxy-2'-oxopentyl)- amino-4-oxopyrimidine  (intracellular)
   Genes: XC_4253

25. 7-carboxy-7-carbaguanine:ammonia ligase (ADP-forming), EC 6.3.4.20
   H(+) + H2O + 7-cyano-7-deazaguanine + ADP + phosphate <-> NH4(+) + ATP + 7-carboxy-7-deazaguanine  (intracellular)
   Genes: XC_1145

26. 6-carboxy-5,6,7,8-tetrahydropterin ammonia-lyase, EC 4.3.99.3
   H(+) + 6-carboxy-5,6,7,8-tetrahydropterin <-> NH4(+) + 7-carboxy-7-deazaguanine  (intracellular)
   Genes: XC_1144

27. 2-Amino-4-hydroxy-6-(erythro-1,2,3-trihydroxypropyl) dihydropteridine triphosphate phosphohydrolase (alkaline optimum), EC 3.1.3.1
   3 H2O + 7,8-dihydroneopterin 3'-triphosphate(4-) <-> 2 H(+) + 3 phosphate + 7,8-dihydroneopterin  (intracellular)
   Genes: XC_1519 or XC_4131

28. 2-amino-4-hydroxy-6-(erythro-1,2,3-trihydroxypropyl) dihydropteridine triphosphate lyase, EC 4.2.3.12
   H(+) + triphosphate(4-) + 6-pyruvoyl-5,6,7,8-tetrahydropterin <-> H(+) + 7,8-dihydroneopterin 3'-triphosphate(4-)  (intracellular)
   Genes: XC_3644 or MetaCyc_GCQG_3669_MONOMER

29. 7,8-dihydroneopterin 3'-triphosphate acetaldehyde-lyase (6-carboxy-5,6,7,8-tetrahydropterin and triphosphate-forming), EC 4.1.2.50
   H(+) + H2O + 7,8-dihydroneopterin 3'-triphosphate(4-) <-> 2 H(+) + 6-carboxy-5,6,7,8-tetrahydropterin + triphosphate(4-) + acetaldehyde  (intracellular)
   Genes: XC_3644